Inositol phosphate metabolism in Staphylococcus aureus subsp. aureus 71193
Subsystem of Path2Models BMID000000142609, a genome-scale metabolic model of Staphylococcus aureus subsp. aureus 71193. It holds 5 reactions and 4 genes.
The model assigns no subsystems; reactions are grouped by the KEGG pathway of their KEGG reaction, so a group may be only a fragment of its pathway. Arrows are two-way because the pipeline did not curate directions.

reaction | equation | compartment | EC | gene rule | PMID
D-glyceraldehyde-3-phosphate aldose-ketose-isomerase | glycerone phosphate <=> D-glyceraldehyde 3-phosphate | intracellular | 5.3.1.1 | ST398NM01_0853 | -
1D-myo-Inositol 3-phosphate phosphohydrolase | H2O + 1D-myo-inositol 3-phosphate(2-) <=> myo-inositol + phosphate | intracellular | 3.1.3.25 | ST398NM01_1104 | -
1D-myo-Inositol 4-phosphate phosphohydrolase | H2O + 1D-myo-inositol 4-phosphate(2-) <=> myo-inositol + phosphate | intracellular | 3.1.3.25 | ST398NM01_1104 | -
1D-myo-Inositol 1-phosphate phosphohydrolase | H2O + 1D-myo-inositol 1-phosphate(2-) <=> myo-inositol + phosphate | intracellular | 3.1.3.25 | ST398NM01_1104 | -
1-Phosphatidyl-D-myo-inositol inositolphosphohydrolase | H2O + a 1-phosphatidyl-1D-myo-inositol <=> 1,2-diacyl-sn-glycerol + 1D-myo-inositol 1-phosphate(2-) | intracellular | 3.1.4.3, 4.6.1.13 | ST398NM01_2059 or ST398NM01_0113 | -